Citric acid cycle in Bacillus cereus F
Subsystem of AGORA2 Bacillus cereus F, a genome-scale metabolic model of Bacillus cereus F, version 2.01. It holds 26 reactions and 31 genes.

reaction | equation | compartment | EC | gene rule | PMID
ACONTa: aconitase (half-reaction A, Citrate hydro-lyase) | Citrate <-> cis-Aconitate + H2O | cytosol | 4.2.1.3 | MW1_RS17475 and (WP_000238560.1 or MW1_RS17475) | -
ACONTb: aconitase (half-reaction B, Isocitrate hydro-lyase) | cis-Aconitate + H2O <-> Isocitrate | cytosol | 4.2.1.3 | (WP_000238560.1 or MW1_RS17475) and MW1_RS17475 | -
ICDHxi: isocitrate dehydrogenase NAD irreversible | Isocitrate + NAD+ -> 2-Oxoglutarate + CO2 + NADH | cytosol | - | - | -
ICDHyr: isocitrate dehydrogenase (NADP) | Isocitrate + NADP+ <-> 2-Oxoglutarate + CO2 + NADPH | cytosol | 1.1.1.42 | - | -
OOR2r: 2-oxoglutarate synthase (rev) | CO2 + Reduced ferredoxin + Succinyl-CoA <-> 2-Oxoglutarate + CoA + Oxidized ferredoxin + H+ | cytosol | 1.2.7.3 | MW1_RS18245 or MW1_RS18240 | -
r0163c: 2-oxoglutarate dehydrogenase | 2-Oxoglutarate + H+ + Thiamine diphosphate -> 3-Carboxy-1-hydroxypropyl-ThPP + CO2 | cytosol | 1.2.4.2 | MW1_RS06645 | -
3CARLPDH: 3-Carboxy-1-hydroxypropyl-ThPP:lipoamide | 3-Carboxy-1-hydroxypropyl-ThPP + lipoamide <-> S-Succinyldihydrolipoamide + Thiamine diphosphate | cytosol | 1.2.4.2 | MW1_RS06645 | -
ICL: Isocitrate lyase | Isocitrate -> glyoxylate + Succinate | cytosol | 4.1.3.1 | WP_000787354.1 or MW1_RS05650 | -
SUCD1: succinate dehydrogenase | FAD + Succinate <-> FADH2 + Fumarate | cytosol | 1.3.5.2 | (MW1_RS22625 or WP_001053553.1) and MW1_RS22615 and (MW1_RS22620 or WP_000676735.1) | -
FRD2: fumarate reductase | Fumarate + Menaquinol 8 -> Menaquinone 8 + Succinate | cytosol | 1.3.99.1 | (MW1_RS22620 or WP_000676735.1) or unknown genes and (WP_001053553.1 or MW1_RS22625)) or ((WP_000676735.1 or MW1_RS22620) and MW1_RS22615) | -
MDH3: Malate dehydrogenase (menaquinone 8 as acceptor) | L-malate + Menaquinone 8 -> Menaquinol 8 + Oxaloacetate | cytosol | 1.1.5.4 | MW1_RS14375 or WP_000069165.1 | -
MDH: Malate Dehydrogenase | L-malate + NAD+ <-> H+ + NADH + Oxaloacetate | cytosol | 1.1.1.299, 1.1.1.37 | (MW1_RS22995 or WP_000105809.1 or WP_016718645.1) or (WP_016718645.1 or WP_000105809.1 or MW1_RS22995) | -
OAACLi: ITP oxaloacetate carboxy lyase adding ITP phosphoenolpyruvate forming, irreversible | ITP(3-) + Oxaloacetate -> CO2 + IDP(3-) + Phosphoenolpyruvate | cytosol | - | WP_000911756.1 or MW1_RS18720 | -
OAASr: Oxaloacetate synthase, reversible | Citrate + CoA + H+ <-> Acetyl-CoA + H2O + Oxaloacetate | cytosol | 2.3.3.1, 2.3.3.3, 4.1.3.7 | MW1_RS23005 or (WP_016716975.1 or MW1_RS07340) | -
PPCK: phosphoenolpyruvate carboxykinase | ATP + Oxaloacetate -> ADP + CO2 + Phosphoenolpyruvate | cytosol | 4.1.1.49 | MW1_RS23895 | -
SUCDi: succinate dehydrogenase (irreversible) | Ubiquinone-8 + Succinate -> Fumarate + Ubiquinol-8 | cytosol | 1.3.5.2 | (MW1_RS22620 or WP_000676735.1) or ((MW1_RS22625 or WP_001053553.1) and unknown genes or ((WP_000676735.1 or MW1_RS22620) and MW1_RS22615) | -
FRD3: fumarate reductase | 2-Demethylmenaquinol 8 + Fumarate -> 2-Demethylmenaquinone 8 + Succinate | cytosol | 1.3.99.1 | (MW1_RS22620 or WP_000676735.1) or unknown genes and (WP_001053553.1 or MW1_RS22625) and unknown gene) or (MW1_RS22615 and (WP_000676735.1 or MW1_RS22620)) | -
SUCOAS: succinyl-CoA synthetase (ADP-forming) | ATP + CoA + Succinate <-> ADP + phosphate + Succinyl-CoA | cytosol | 6.2.1.5 | MW1_RS18545 and MW1_RS18550 | -
r0556ci: succinyl-CoA:enzyme N6-(dihydrolipoyl)lysine S-succinyltransferase, irreversible | dihydrolipoamide + Succinyl-CoA -> S-Succinyldihydrolipoamide + CoA | cytosol | - | MW1_RS06640 | -
FRD7: fumarate reductase | Fumarate + Ubiquinol-8 -> Ubiquinone-8 + Succinate | cytosol | 1.3.99.1 | - | -
FUM: Fumarase | Fumarate + H2O <-> L-malate | cytosol | 4.2.1.2 | MW1_RS02200 or MW1_RS08930 or WP_016716375.1 | -
MALFADOi: (S)-Malate:FAD oxidoreductase, irreversible | FAD + L-malate -> FADH2 + Oxaloacetate | cytosol | - | MW1_RS14375 or WP_000069165.1 | -
MDH2: Malate dehydrogenase (ubiquinone 8 as acceptor) | L-malate + Ubiquinone-8 -> Oxaloacetate + Ubiquinol-8 | cytosol | 1.1.5.4 | MW1_RS14375 or WP_000069165.1 | -
ME1: malic enzyme (NAD) | L-malate + NAD+ -> CO2 + NADH + Pyruvate | cytosol | 1.1.1.38 | MW1_RS09090 or WP_029141100.1 | -
CITL: Citrate Lyase | Citrate -> Acetate + Oxaloacetate | cytosol | 4.1.3.6 | - | -
SUCD4: succinate dehyrdogenase | FADH2 + Ubiquinone-8 <-> FAD + Ubiquinol-8 | cytosol | 1.3.99.1 | ((MW1_RS22620 or WP_000676735.1) and MW1_RS22615) or (WP_001053553.1 or MW1_RS22625) | -